Cardiolipin Biosynthesis CL(16:0/18:3(6Z,9Z,12Z)/18:3(9Z,12Z,15Z)/20:5(5Z,8Z,11Z,14Z,17Z)) (SMP0083812, PW084830)

Organism: Caenorhabditis elegans
Category: Metabolite Pathway / Metabolic

Description:
Cardiolipin (CL) is an important component of the inner mitochondrial membrane where it constitutes about 20% of the total lipid composition. It is essential for the optimal function of numerous enzymes that are involved in mitochondrial energy metabolism (Wikipedia). Cardiolipin biosynthesis occurs mainly in the mitochondria, but there also exists an alternative synthesis route for CDP-diacylglycerol that takes place in the endoplasmic reticulum. This second route may supplement this pathway. All membrane-localized enzymes are coloured dark green in the image. First, dihydroxyacetone phosphate (or glycerone phosphate) from glycolysis is used by the cytosolic enzyme glycerol-3-phosphate dehydrogenase [NAD(+)] to synthesize sn-glycerol 3-phosphate. Second, the mitochondrial outer membrane enzyme glycerol-3-phosphate acyltransferase esterifies an acyl-group to the sn-1 position of sn-glycerol 3-phosphate to form 1-acyl-sn-glycerol 3-phosphate (lysophosphatidic acid or LPA). Third, the enzyme 1-acyl-sn-glycerol-3-phosphate acyltransferase converts LPA into phosphatidic acid (PA or 1,2-diacyl-sn-glycerol 3-phosphate) by esterifying an acyl-group to the sn-2 position of the glycerol backbone. PA is then transferred to the inner mitochondrial membrane to continue cardiolipin synthesis. Fourth, magnesium-dependent phosphatidate cytidylyltransferase catalyzes the conversion of PA into CDP-diacylglycerol. Fifth, CDP-diacylglycerol--glycerol-3-phosphate 3-phosphatidyltransferase synthesizes phosphatidylglycerophosphate (PGP). Sixth, phosphatidylglycerophosphatase and protein-tyrosine phosphatase dephosphorylates PGP to form phosphatidylglycerol (PG). Last, cardiolipin synthase catalyzes the synthesis of cardiolipin by transferring a phosphatidyl group from a second CDP-diacylglycerol to PG.

Proteins:
Probable glycerol-3-phosphate dehydrogenase 2 (gpdh-2, P34517); Probable cardiolipin synthase (CMP-forming) (crls-1, O01916); Uncharacterized protein (F13D11.3, Q19388); CDP-diacylglycerol--glycerol-3-phosphate 3-phosphatidyltransferase (pgs-1, Q9BL79); Phosphatidate cytidylyltransferase (cdgs-1, P53439); Putative 1-acyl-sn-glycerol-3-phosphate acyltransferase acl-1 (acl-1, Q93841); Probable glycerol-3-phosphate acyltransferase, mitochondrial (acl-6, Q22949)

Metabolites:
CDP-DG(16:0/18:3(6Z,9Z,12Z)); CDP-DG(18:3(9Z,12Z,15Z)/20:5(5Z,8Z,11Z,14Z,17Z)); CL(16:0/18:3(6Z,9Z,12Z)/18:3(9Z,12Z,15Z)/20:5(5Z,8Z,11Z,14Z,17Z)); Coenzyme A; Cytidine monophosphate; Cytidine triphosphate; Dihydroxyacetone phosphate; Glycerol 3-phosphate; Hydrogen Ion; LPA(16:0/0:0); NAD; NADH; PA(16:0/18:3(6Z,9Z,12Z)); PG(16:0/18:3(6Z,9Z,12Z)); PGP(16:0/18:3(6Z,9Z,12Z)); Palmityl-CoA; Phosphate; Pyrophosphate; Water; gamma-Linolenoyl-CoA

Reactions:
1. NADH + Dihydroxyacetone phosphate + Hydrogen Ion => NAD + Glycerol 3-phosphate; enzyme: Glycerol-3-phosphate dehydrogenase [NAD(+)], cytoplasmic (gpdh-2)
2. Palmityl-CoA + Glycerol 3-phosphate => Coenzyme A + LPA(16:0/0:0); enzyme: Probable glycerol-3-phosphate acyltransferase, mitochondrial (acl-6)
3. LPA(16:0/0:0) + gamma-Linolenoyl-CoA => Coenzyme A + PA(16:0/18:3(6Z,9Z,12Z)); enzyme: Putative 1-acyl-sn-glycerol-3-phosphate acyltransferase acl-1 (acl-1)
4. Transport: PA(16:0/18:3(6Z,9Z,12Z)) [Mitochondrial Outer Membrane] => PA(16:0/18:3(6Z,9Z,12Z)) [Mitochondrial Inner Membrane]
5. PA(16:0/18:3(6Z,9Z,12Z)) + Cytidine triphosphate => CDP-DG(16:0/18:3(6Z,9Z,12Z)) + Pyrophosphate; enzyme: Phosphatidate cytidylyltransferase (cdgs-1); EC 2.7.7.41
6. CDP-DG(16:0/18:3(6Z,9Z,12Z)) + Glycerol 3-phosphate => Cytidine monophosphate + PGP(16:0/18:3(6Z,9Z,12Z)); enzyme: CDP-diacylglycerol--glycerol-3-phosphate 3-phosphatidyltransferase (pgs-1); EC 2.7.8.5
7. Water + PGP(16:0/18:3(6Z,9Z,12Z)) => PG(16:0/18:3(6Z,9Z,12Z)) + Phosphate; enzyme: Uncharacterized protein (F13D11.3)
8. PG(16:0/18:3(6Z,9Z,12Z)) + CDP-DG(18:3(9Z,12Z,15Z)/20:5(5Z,8Z,11Z,14Z,17Z)) => Cytidine monophosphate + CL(16:0/18:3(6Z,9Z,12Z)/18:3(9Z,12Z,15Z)/20:5(5Z,8Z,11Z,14Z,17Z)); enzyme: Probable cardiolipin synthase (CMP-forming) (crls-1)

Linked pathways:
Glycolysis via Dihydroxyacetone phosphate

References:
PMID 22409430, PMID 28978773, PMID 26121959, PMID 7906398, PMID 9851916, PMID 24449268